Organism: Saccharomyces cerevisiae S288C
Source: YMDB

Reactions of these enzymes among the pathway's metabolites
1. PA(12:0/20:1(11Z)) + Hydrogen Ion + Cytidine triphosphate => Pyrophosphate + CDP-DG(12:0/20:1(11Z)); enzyme: Phosphatidate cytidylyltransferase (CDS1), Phosphatidate cytidylyltransferase, mitochondrial (TAM41)
2. CDP-DG(12:0/20:1(11Z)) + Glycerol 3-phosphate => PGP(12:0/20:1(11Z)) + Hydrogen Ion + Cytidine monophosphate; enzyme: CDP-diacylglycerol--glycerol-3-phosphate 3-phosphatidyltransferase (PGS1)
3. PGP(12:0/20:1(11Z)) + Water => Phosphate + PG(12:0/20:1(11Z)); enzyme: Phosphatidylglycerophosphatase GEP4, mitochondrial (GEP4)
4. PG(12:0/20:1(11Z)) + CDP-DG(20:1(11Z)/20:1(11Z)) => Cytidine monophosphate + Hydrogen Ion + CL(12:0/20:1(11Z)/20:1(11Z)/20:1(11Z)); enzyme: Cardiolipin synthase (CRD1)
5. CL(12:0/20:1(11Z)/20:1(11Z)/20:1(11Z)) => 1-MLCL(0:0/16:0/16:0/16:0); enzyme: Cld1p (N1P9W4)
6. 2-MLCL(16:0/16:0/16:0/0:0) => CL(12:0/20:1(11Z)/20:1(11Z)/20:1(11Z)); enzyme: Taz1p (N1NWI7)

Proteins
Probable 1-acyl-sn-glycerol-3-phosphate acyltransferase (SLC1, YDL052C, P33333); Glycerol-3-phosphate O-acyltransferase 1 (GPT1, YBL011W, P32784); Glycerol-3-phosphate O-acyltransferase 2 (GPT2, YKR067W, P36148); Lysophospholipid acyltransferase (ALE1, YOR175C, Q08548); CDP-diacylglycerol--glycerol-3-phosphate 3-phosphatidyltransferase (PGS1, YCL004W, P25578); Phosphatidate cytidylyltransferase (CDS1, YBR029C, P38221); Cardiolipin synthase (CRD1, YDL142C, Q07560); Lipase 5 (TGL5, YOR081C, Q12043); Lipase 4 (TGL4, YKR089C, P36165); Phosphatidylglycerophosphatase GEP4, mitochondrial (GEP4, YHR100C, P38812); Taz1p (N1NWI7); Cld1p (N1P9W4); Mitochondrial distribution and morphology protein 35 (MDM35, YKL053C-A, O60200); Mitochondrial distribution and morphology protein 10 (MDM10, YAL010C, P18409); Maintenance of mitochondrial morphology protein 1 (MMM1, YLL006W, P41800); Mitochondrial distribution and morphology protein 34 (MDM34, YGL219C, P53083); Phosphatidate cytidylyltransferase, mitochondrial (TAM41, YGR046W, P53230); Protein UPS1, mitochondrial (UPS1, YLR193C, Q05776); Lysophosphatidic acid:oleoyl-CoA acyltransferase 1 (LOA1, YPR139C, Q06508); Mitochondrial distribution and morphology protein 12 (MDM12, YOL009C, Q92328)

Metabolites
Coenzyme A; Glycerol 3-phosphate; Pyrophosphate; LPA(16:0/0:0); Cytidine triphosphate; Palmityl-CoA; Dihydroxyacetone phosphate; Cytidine monophosphate; NADPH; NADP; hexadec-2-enoyl-CoA; palmitoyl-CoA; hydron; water; phosphate; PA(16:0/16:1(9Z)); CL(12:0/20:1(11Z)/20:1(11Z)/20:1(11Z)); 1-MLCL(0:0/16:0/16:0/16:0); 2-MLCL(16:0/16:0/16:0/0:0); CDP-DG(12:0/20:1(11Z)); CDP-DG(20:1(11Z)/20:1(11Z)); PA(12:0/20:1(11Z)); PGP(12:0/20:1(11Z)); PG(12:0/20:1(11Z)); Glycerone phosphate

Pathway: Cardiolipin Biosynthesis CL(12:0/20:1(11Z)/20:1(11Z)/20:1(11Z)) (PW008045)